Published model iNJ661m: genome-scale metabolic model of Mycobacterium tuberculosis H37Rv

The model has 1049 reactions, 838 metabolites and 663 genes. Metabolites by compartment: cytoplasm 742, extracellular 96.
The model file names no subsystems; reactions are grouped by the subsystem or pathway that their identifiers have in BiGG, VMH, KEGG or MetaCyc, so a group may be only a fragment of its pathway.

Subsystems (reactions, genes):
- Cofactor and Prosthetic Group Biosynthesis: 99, 76
- Exchange and demand reactions: 96, 0
- Nucleotide Salvage Pathway: 78, 32
- Transport: 75, 51
- Fatty Acid Metabolism: 57, 22
- Membrane Metabolism: 54, 26
- Alternate Carbon Metabolism: 32, 33
- Glycerophospholipid metabolism: 31, 20
- Arginine and proline metabolism: 31, 22
- Cell Envelope Biosynthesis: 29, 28
- Transport, extracellular: 25, 7
- Reactions with no subsystem: 24, 23
- Mycolic Acid Biosynthesis: 23, 11
- Purine and Pyrimidine Biosynthesis: 22, 23
- Tyrosine, Tryptophan, and Phenylalanine Metabolism: 19, 17
- Oxidative Phosphorylation: 19, 47
- Glycolysis / Gluconeogenesis: 19, 22
- Peptidoglycan Metabolism: 19, 11
- Redox Metabolism: 18, 17
- Methionine Metabolism: 15, 13
- Valine, leucine, and isoleucine metabolism: 14, 14
- Folate Metabolism: 14, 10
- Citric Acid Cycle: 13, 23
- Threonine and Lysine Metabolism: 12, 12
- Vitamins and Cofactor Biosynthesis: 10, 8
- Porphyrin and chlorophyll metabolism: 10, 9
- Pyruvate metabolism: 9, 7
- Pentose phosphate pathway: 9, 9
- Histidine metabolism: 9, 10
- Cysteine Metabolism: 7, 7
- Arabinogalactan biosynthesis: 6, 6
- Alanine and Aspartate Metabolism: 6, 6
- Polyprenyl Metabolism: 6, 2
- Fatty acid activation: 6, 5
- Other Amino Acid Metabolism: 5, 4
- Sulfur metabolism: 5, 5
- Glycine and Serine Metabolism: 5, 6
- Anaplerotic Reactions: 4, 6
- Ubiquinone Metabolism: 4, 0
- Riboflavin metabolism: 3, 4
- Propanoate metabolism: 3, 9
- Purine synthesis: 3, 2
- Glycine, serine and threonine metabolism: 3, 2
- TCA cycle: 3, 8
- Phenolic glycolipid biosynthesis: 3, 3
- Glycine, serine, alanine, and threonine metabolism: 3, 4
- Glutamate metabolism: 3, 7
- Nitrogen metabolism: 3, 5
- Inositol phosphate metabolism: 3, 2
- Membrane Lipid Metabolism: 2, 3
- Nucleotide Metabolism: 2, 2
- Methionine and cysteine metabolism: 2, 3
- Thiamine metabolism: 2, 1
- Purine metabolism: 2, 1
- Amino Acid Metabolism: 2, 2
- tRNA charging: 2, 2
- Menaquinone Biosynthesis: 2, 1
- Butanoate metabolism: 2, 2
- ROS Detoxification: 2, 3
- Fructose and mannose metabolism: 2, 2
- Glyoxylate and dicarboxylate metabolism: 2, 1
- Glyoxylate Metabolism: 2, 1
- Channel-type facilitator: 2, 5
- Sugar Metabolism: 2, 2
- NAD Metabolism: 2, 2
- Cofactor biosynthesis: Vitamin B12: 2, 1
- Gluconeogenesis: 2, 5
- Vitamin B6 metabolism: 2, 1
- Phenylalanine metabolism: 2, 1
- Cofactor Metabolism: 2, 2
- Lipid Metabolism: 2, 0
- Aminosugars metabolism: 1, 1
- IMP Biosynthesis: 1, 3
- Murein Recycling: 1, 1
- Ubiquinone Biosynthesis: 1, 1
- beta-Alanine metabolism: 1, 0
- Biotin metabolism: 1, 1
- Cofactor and Prosthetic Group Biosynthesis, Porphyrin and Chlorophyll Metabolism: 1, 1
- Methanogenesis: 1, 3
- Sulfite metabolism: 1, 1
- Pyrimidine metabolism: 1, 1
- Folate biosynthesis: 1, 1
- UTP/CTP de novo Synthesis: 1, 1
- Fatty Acid Degradation: 1, 2
- Methane metabolism: 1, 2
- Respiration: 1, 2
- Heme synthesis: 1, 1
- Galactose metabolism: 1, 2
- One carbon pool by folate: 1, 1
- Peptidoglycan biosynthesis: 1, 4
- Ubiquinone and other terpenoid-quinone biosynthesis: 1, 1
- Starch and sucrose metabolism: 1, 1
- 1 2 Propanediol Catabolism: 1, 1
- Inositol Metabolism: 1, 1
- Glutathione metabolism: 1, 1
- Transport of unknown mechanism: 1, 2
- Central Metabolism: 1, 1
- CoA Biosynthesis: 1, 1
- Pyridoxine Metabolism: 1, 1
- Pentose and glucuronate interconversions: 1, 0
- Nucleotides: 1, 2
- Selenoamino acid metabolism: 1, 1
- Porphyrin Metabolism: 1, 0
- Thiamin Biosynthesis: 1, 1
- Tryptophan metabolism: 1, 0
- UREA CYCLE: 1, 3
- Nucleotide interconversion: 1, 1

Biomass reaction biomass composition for Mycobacterium tuberculosis v 01   60 atp: 0.001681 acyl-phosphatidylinositol-mannoside-tuberculosis + 0.001488 acyl-phosphatidylinositol-mannoside-di-mannose-tuberculosis + 0.001335 acyl-phosphatidylinositol-mannoside-tri-mannose-tuberculosis + 0.001211 acyl-phosphatidylinositol-mannoside-tetra-mannose-tuberculosis + 0.001274 di-acyl-phosphatidylinositol-mannoside-di-mannose-tuberculosis + 0.002076 phosphatidylinositol-mannoside-tuberculosis + 0.00179 phosphatidylinositol-mannoside-di-mannose-tuberculosis + 0.001573 phosphatidylinositol-mannoside-tri-mannose-tuberculosis + 0.001403 phosphatidylinositol-mannoside-tetra-mannose-tuberculosis + 0.001266 phosphatidylinositol-mannoside-penta-mannose-tuberculosis + 0.001154 phosphatidylinositol-mannoside-hexa-mannose-tuberculosis + 0.230181 N-Acetyl-D-glucosamine-1-phosphate + 0.405957 L-Alanine + 0.139026 AMP + 0.000731 arabinan-arabinofuranose-galactofuranosyl-30-rhamanosyl-N-acetylglucosamyl-undecaprenyl-diphosphate-M-tb + 0.015676 Arachidic-acid + 0.120416 L-Arginine + 0.047699 L-Asparagine + 0.120308 L-Aspartate + 60 ATP + 0.005859 cardiolipin-dihexadecanoyl-dimethylstearoyl + 0.250951 CMP + 0.022 L-Cysteine + 0.003492 dAMP + 0.006663 dCMP + 1e-06 decaprenylphosphoryl-beta-D-arabinofuranose + 1e-06 decaprenylphosphoryl-beta-D-5-phosphoribose + 0.006659 dGMP + 1e-06 7-8-Dihydrofolate + 0.003653 dTMP + 0.001498 iron-III-chelated-carboxymycobactin-T-R8-carbon-final-carbon-is-carboxyl-group + 1e-06 FMN + 0.055474 D-Galactose + 1e-06 D-Glucosamine-6-phosphate + 0.163152 D-Glucose + 0.05812 L-Glutamine + 0.090007 L-Glutamate + 0.335808 Glycine + 0.025359 Glycerol + 0.243651 GMP + 60 H2O + 0.235152 Hexadecanoate-n-C160 + 0.01094 Hexadecenoate-n-C161 + 0.058352 hexacosanoate-n-C260 + 0.040617 L-Histidine + 1e-06 Hydroxymethylbilane + 0.087731 L-Isoleucine + 1e-06 potassium + 0.003338 keto-mycolate-2-cyclopropanated-rings + 0.204706 L-Leucine + 0.03909 L-Lysine + 0.095065 D-Mannose + 0.00784 methyl-behenic-acid + 0.001402 mycobactin-S + 0.034889 L-Methionine + 0.001184 phenolic-glycolipid-Mtb + 0.003291 keto-mycolate-1-cyclopropanated-rings + 0.003365 methoxy-mycolate-1-cyclopropanated-ring + 0.095802 10-methylstearic-acid + 1e-06 Menaquinol-8 + 0.011003 mycolate-2-cyclopropanated-rings + 1e-06 Sodium + 1e-06 Nicotinamide-adenine-dinucleotide + 1e-06 Nicotinamide-adenine-dinucleotide-phosphate + 0.034837 octadecanoate-n-C180 + 0.009849 octadecenoate-n-C181 + 0.006798 1-2-sn-glycerol-3-phosphate + 0.00724 1-2-dihexadecanoyl-sn-glycerol-3-phosphate + 0.006407 1-2-sn-glycerol-3-phosphate + 1e-06 Pantetheine-4-phosphate + 0.001251 penta-acyl-trehalose + 0.000273 phthiocerol-dimycocerosate-A-Mtb + 0.004061 phosphatidylethanolamine-dihexadecanoyl-n-C160 + 0.01885 peptidoglycan-subunit-for-Mycobacterium-tuberculosis + 0.01885 peptidoglycan-subunit-for-Mycobacterium-tuberculosis + 0.00613 Phosphatidylglycerol-hexadecanoyl-methylstearoyl + 0.006487 Phosphatidylglycerol-dihexadecanoyl-n-C160 + 0.00581 Phosphatidylglycerol-dimethylstearoyl-C190 + 0.006453 phenol-palmitic-acid + 0.048102 L-Phenylalanine + 1e-06 Protoheme + 0.000263 phenol-phthiocerol-dimycocerosate-Mtb + 0.138034 L-Proline + 1e-06 Quinolinate + 0.021723 D-Ribose + 1e-06 Riboflavin + 0.143397 L-Serine + 0.001137 sulfonated-tetra-acyl-trehalose + 0.001176 tetra-acyl-trehalose + 1e-06 5-6-7-8-Tetrahydrofolate + 1e-06 Thiamin + 0.135712 L-Threonine + 0.001106 tetramycolyl-hexaarabinoside-tdm1-tdm2-tre-Mtb + 0.0011 tetramycolyl-hexaarabinoside-tdm1-tdm3-tre-Mtb + 0.001104 tetramycolyl-hexaarabinoside-tdm1-tdm4-tre-Mtb + 0.001097 tetramycolyl-hexaarabinoside-tdm2-tdm3-tre-Mtb + 0.006491 alpha-alpha-Trehalose-6-phosphate + 0.00797 Trehalose + 0.006474 trehalose-2-sulfate + 0.020124 L-Tryptophan + 0.012193 tetradecanoate-n-C140 + 0.031756 L-Tyrosine + 0.001008 Undecaprenyl-diphospho-N-acetylmuramoyl-N-acetylglucosamine-L-alanyl-D-glutamyl-L-lysyl-D-alanyl-D-alanine + 0.001008 Undecaprenyl-diphospho-N-acetylmuramoyl-N-acetylglucosamine-L-alanyl-gamma-D-glutamyl-L-lysyl-D-alanyl-D-alanine + 0.000986 Undecaprenyl-diphospho-N-acetylmuramoyl-N-acetylglucosamine-L-ala-D-glu-meso-2-6-diaminopimeloyl-D-ala-D-ala + 0.002793 UDP-N-acetylmuramate + 1e-06 Undecaprenyl-diphosphate + 0.000977 Undecaprenyl-diphospho-N-glycolylmuramoyl-N-acetylglucosamine-L-ala-D-glu-meso-2-6-diaminopimeloyl-D-ala-D-ala + 0.131604 UMP + 0.205827 L-Valine => 60 ADP + 60 H + 60 Phosphate